Alanine, aspartate and glutamate metabolism in Carnobacterium sp. N15.MGS-251
Subsystem of 1637505.0 (lanl/friendlyNets), a genome-scale metabolic model of Carnobacterium sp. N15.MGS-251. It holds 13 reactions and 17 genes.
The model file names no subsystems; reactions are grouped by the subsystem or pathway that their identifiers have in BiGG, VMH, KEGG or MetaCyc, so a group may be only a fragment of its pathway.

1. Succinate-semialdehyde:NADP+ oxidoreductase (rxn00509_c0), EC 1.2.1.16, 1.2.1.79
   4-Oxobutanoate + H2O + NADP → Succinate + NADPH + 2 H+  (cytosol)
   Genes: WP_231726798.1

2. L-Alanine:glyoxylate aminotransferase (rxn00272_c0), EC 2.6.1.44
   Glyoxalate + L-Alanine ⇌ Pyruvate + Glycine  (cytosol)
   Genes: WP_156413265.1

3. L-Alanine:NAD+ oxidoreductase (deaminating) (rxn00278_c0), EC 1.4.1.1
   H2O + NAD + L-Alanine ⇌ NADH + NH3 + Pyruvate + H+  (cytosol)
   Genes: WP_058919850.1 or WP_058919956.1

4. Carbon-dioxide:ammonia ligase (ADP-forming,carbamate-phosphorylating) (rxn00113_c0), EC 6.3.4.16, 6.3.4.16-
   H2O + 2 ATP + CO2 + NH3 → Carbamoylphosphate + 2 ADP + Phosphate + 3 H+  (cytosol)
   Genes: WP_058919783.1

5. L-aspartate:L-glutamine amido-ligase (AMP-forming) (rxn00416_c0), EC 6.3.5.4
   L-Glutamine + H2O + ATP + L-Aspartate → L-Asparagine + PPi + AMP + L-Glutamate + 2 H+  (cytosol)
   Genes: WP_058919774.1

6. L-glutamine:D-fructose-6-phosphate isomerase (deaminating) (rxn00555_c0), EC 2.6.1.16
   L-Glutamine + D-fructose-6-phosphate ⇌ L-Glutamate + D-Glucosamine phosphate  (cytosol)
   Genes: WP_058919851.1

7. L-Glutamate:ammonia ligase (ADP-forming) (rxn00187_c0), EC 6.3.1.2
   ATP + NH3 + L-Glutamate → ADP + Phosphate + L-Glutamine + H+  (cytosol)
   Genes: WP_058920223.1

8. L-Glutamine amidohydrolase (rxn00189_c0), EC 3.5.1.2, 3.5.1.38, 6.3.5.4
   H2O + L-Glutamine → NH3 + L-Glutamate  (cytosol)
   Genes: WP_058918581.1 or WP_058918580.1

9. L-Glutamate:NADP+ oxidoreductase (deaminating) (rxn00184_c0), EC 1.4.1.3, 1.4.1.4
   H2O + NADP + L-Glutamate ⇌ NADPH + NH3 + 2-Oxoglutarate + H+  (cytosol)
   Genes: WP_058918275.1

10. L-Aspartate:2-oxoglutarate aminotransferase (rxn00260_c0), EC 2.6.1.1
   2-Oxoglutarate + L-Aspartate ⇌ L-Glutamate + Oxaloacetate  (cytosol)
   Genes: WP_197409002.1 or WP_231726759.1 or WP_197409002.1 or WP_082664198.1

11. L-Asparagine amidohydrolase (rxn00342_c0), EC 3.5.1.1, 3.5.1.38
   H2O + L-Asparagine → NH3 + L-Aspartate  (cytosol)
   Genes: WP_058919217.1

12. L-Citrulline:L-aspartate ligase (AMP-forming) (rxn01434_c0), EC 6.3.4.5
   ATP + L-Aspartate + Citrulline → PPi + AMP + 2 H+ + L-Argininosuccinate  (cytosol)
   Genes: WP_058918527.1

13. 2-(Nomega-L-arginino)succinate arginine-lyase (fumarate-forming) (rxn00802_c0), EC 4.3.2.1
   L-Argininosuccinate ⇌ L-Arginine + Fumarate  (cytosol)
   Genes: WP_058918528.1